AGORA2 Salmonella enterica subsp enterica serovar Enteritidis str 17927: Starch and sucrose metabolism
Organism: Salmonella enterica subsp enterica serovar Enteritidis str 17927
24 reactions and 27 genes.

- Maltose + maltotriose → D-glucose + Maltotetraose in the cytosol. Amylomaltase (maltotriose) (EC 2.4.1.25), encoded by SEEE7927_RS31795.
- H2O + alpha-Methyl-D-glucoside ⇌ D-glucose + methanol in the cytosol. beta-glucosidase (methyl-alpha-D-glucoside) (EC 3.2.1.21), encoded by WP_000871548.1 or SEEE7927_RS43450.
- H2O + beta-Methylglucoside ⇌ D-glucose + methanol in the cytosol. beta-glucosidase (EC 3.2.1.21), encoded by SEEE7927_RS43450 or WP_000871548.1.
- 2 Sucrose ⇌ 1F-beta-D-Fructosylsucrose + D-glucose in the cytosol. Sucrose:sucrose 1F-beta-D-fructosyltransferase, encoded by WP_000191404.1 or SEEE7927_RS26630.
- Maltose + Maltotetraose → D-glucose + maltopentaose in the cytosol. Amylomaltase (maltotetraose) (EC 2.4.1.25), encoded by SEEE7927_RS31795.
- Maltose + maltopentaose → D-glucose + Maltohexaose in the cytosol. Amylomaltase (maltopentaose) (EC 2.4.1.25), encoded by SEEE7927_RS31795.
- Maltose + Maltohexaose → D-glucose + maltoheptaose in the cytosol. Amylomaltase (maltohexaose) (EC 2.4.1.25), encoded by SEEE7927_RS31795.
- maltoheptaose + phosphate ⇌ D-Glucose 1-phosphate + Maltohexaose in the cytosol. Maltodextrin phosphorylase (maltoheptaose) (EC 2.4.1.1), encoded by SEEE7927_RS31790 or WP_000082262.1.
- 3-Phospho-D-glyceroyl phosphate + D-Glucose 1-phosphate ⇌ 3-Phospho-D-glycerate + Alpha-D-Glucose 1,6-bisphosphate in the cytosol. 3 phospho D glyceroyl phosphate alpha D glucose 1 phosphate 6 phosphotransferase, encoded by SEEE7927_RS40340.
- CTP + D-Glucose 1-phosphate + H+ ⇌ CDPglucose + Diphosphate in the cytosol. Glucose-1-phosphate cytidylyltransferase (EC 2.7.7.33), encoded by SEEE7927_RS41350 or WP_000648783.1.
- maltopentaose + phosphate ⇌ D-Glucose 1-phosphate + Maltotetraose in the cytosol. Maltodextrin phosphorylase (maltopentaose) (EC 2.4.1.1), encoded by WP_000082262.1 or SEEE7927_RS31790.
- Maltohexaose + phosphate ⇌ D-Glucose 1-phosphate + maltopentaose in the cytosol. Maltodextrin phosphorylase (maltohexaose) (EC 2.4.1.1), encoded by SEEE7927_RS31790 or WP_000082262.1.
- cellobiose + H2O → 2 D-glucose in the cytosol. 1,4-beta-D-Glucan glucohydrolase (EC 3.2.1.21), encoded by SEEE7927_RS43450 or WP_000871548.1.
- ATP + cellobiose → 6-Phospho-beta-D-glucosyl-(1,4)-D-glucose + ADP + H+ in the cytosol. beta-glucoside kinase, cellobiose kinase, encoded by SEEE7927_RS27230 or WP_001257327.1.
- ADP alpha-D-glucoside(2-) → ADP + Glycogen + H+ in the cytosol. glycogen synthase (ADPGlc) (EC 2.4.1.21), encoded by SEEE7927_RS31690.
- Glycogen + phosphate → D-Glucose 1-phosphate in the cytosol. glycogen phosphorylase, encoded by (SEEE7927_RS31790 or WP_000082262.1) or (SEEE7927_RS31695 or WP_000993424.1).
- H2O + Maltose → 2 D-glucose in the cytosol. Alpha-Glucosidase (EC 3.2.1.20), encoded by WP_001087039.1 or SEEE7927_RS39050.
- H2O + Maltose 6-phosphate → D-Glucose 6-phosphate + D-glucose in the cytosol. maltose-6-phosphate hydrolase (EC 3.2.1.122), no gene assigned.
- D-Glucose 6-phosphate + UDPglucose → H+ + alpha,alpha-Trehalose 6-phosphate + UDP in the cytosol. alpha,alpha-trehalose-phosphate synthase (UDP-forming) (EC 2.4.1.15), encoded by SEEE7927_RS38085.
- H2O + alpha,alpha-Trehalose 6-phosphate → D-Glucose 6-phosphate + D-glucose in the cytosol. trehalose-6-phosphate hydrolase (EC 3.2.1.93), encoded by SEEE7927_RS45545.
- H2O + alpha,alpha-Trehalose 6-phosphate → phosphate + Trehalose in the cytosol. trehalose-phosphatase (EC 3.1.3.12), encoded by SEEE7927_RS38090.
- H2O + Trehalose → 2 D-glucose in the cytosol. Alpha, Alpha-Trehalase (EC 3.2.1.28), encoded by (WP_000934257.1 or WP_000612838.1 or SEEE7927_RS25940) or SEEE7927_RS31360.
- Acetyl-CoA + Maltose ⇌ Acetyl-maltose + CoA in the cytosol. maltose O-acetyltransferase (EC 2.3.1.79), encoded by WP_001278793.1 or SEEE7927_RS29770.
- H2O + UDPglucose → D-Glucose 1-phosphate + 2 H+ + UMP in the cytosol. UDPglucose Pyrophosphohydrolase (EC 3.6.1.45, 3.6.1.8, 3.6.1.9), encoded by SEEE7927_RS29880.